# Sulfur metabolism - Arthrobacter sp. 24S4-2
KEGG pathway artz00920
Organism: Arthrobacter sp. 24S4-2 (Prokaryotes > Bacteria > Actinomycetota > Arthrobacter)
Derived from the reference map by orthology, which does not show that the pathway is active here.
Only part of this genome's gene assignments is listed here.
Class: Metabolism > Energy metabolism

Reactions:
- Sulfate <=> Adenylyl sulfate. ATP + Sulfate <=> Diphosphate + Adenylyl sulfate (R00529, EC 2.7.7.4). Catalysed by sulfate adenylyltransferase subunit 2: cysD (FCN77_19710).
- O-Acetyl-L-serine + Hydrogen sulfide => L-Cysteine. O-Acetyl-L-serine + Hydrogen sulfide <=> L-Cysteine + Acetate (R00897, EC 2.5.1.47). Catalysed by cysteine synthase: cysK (FCN77_16075).
- O-Succinyl-L-homoserine + Hydrogen sulfide => Succinate + L-Homocysteine. O-Succinyl-L-homoserine + Hydrogen sulfide <=> L-Homocysteine + Succinate (R01288, EC 2.5.1.48). Catalysed by cystathionine gamma-synthase: FCN77_19445.
- Thiosulfate => Sulfite. Thiosulfate + Cyanide ion <=> Sulfite + Thiocyanate (R01931, EC 2.8.1.1). Catalysed by thiosulfate/3-mercaptopyruvate sulfurtransferase: FCN77_09290.

Modules complete in this genome:
- Cysteine biosynthesis, serine => cysteine (M00021)
